One subsystem of Path2Models BMID000000142367, a genome-scale metabolic model of Escherichia coli O18:K1:H7 (strain IHE3034 / ExPEC): 36 reactions and 51 genes.
The model assigns no subsystems; reactions are grouped by the KEGG pathway of their KEGG reaction, so a group may be only a fragment of its pathway. Arrows are two-way because the pipeline did not curate directions.

- ATP + L-aspartate(1-) <=> 4-phosphonato-L-aspartic acid(2-) + ADP in the intracellular. ATP:L-aspartate 4-phosphotransferase (EC 2.7.2.4), encoded by ECOK1_0002 or ECOK1_4408 or ECOK1_4509 or MetaCyc_GI9T_2_MONOMER or MetaCyc_GI9T_4406_MONOMER or MetaCyc_GI9T_4507_MONOMER. KEGG R00480.
- H(+) + 4-phosphonato-L-aspartic acid(2-) + NADPH <=> L-aspartate 4-semialdehyde + NADP(+) + phosphate in the intracellular. L-Aspartate-4-semialdehyde:NADP+ oxidoreductase (phosphorylating) (EC 1.2.1.11), encoded by ECOK1_3858 or MetaCyc_GI9T_2552_MONOMER or MetaCyc_GI9T_3856_MONOMER. KEGG R02291.
- H(+) + NADH(2-) + L-aspartate 4-semialdehyde <=> L-homoserine zwitterion + NAD(+) in the intracellular. L-Homoserine:NAD+ oxidoreductase (EC 1.1.1.3), encoded by ECOK1_0002 or ECOK1_4408. KEGG R01773.
- H(+) + L-aspartate 4-semialdehyde + NADPH <=> L-homoserine zwitterion + NADP(+) in the intracellular. L-homoserine:NADP+ oxidoreductase (EC 1.1.1.3), encoded by ECOK1_0002 or ECOK1_4408. KEGG R01775.
- CoA + O-succinyl-L-homoserinate(1-) <=> L-homoserine zwitterion + succinyl-CoA(5-) in the intracellular. Succinyl-CoA:L-homoserine O-succinyltransferase (EC 2.3.1.46), encoded by ECOK1_4490. KEGG R01777.
- H(+) + NADH(2-) + 3-mercaptopyruvate <=> NAD(+) + 3-Mercaptolactate in the intracellular. 3-Mercaptolactate:NAD+ oxidoreductase (EC 1.1.1.27), encoded by ECOK1_4554. KEGG R03104.
- adenine + 5-S-methyl-5-thio-alpha-D-ribofuranose <=> 5'-S-methyl-5'-thioadenosine + H2O in the intracellular. Methylthioadenosine methylthioribohydrolase (EC 3.2.2.16, 3.2.2.9), encoded by ECOK1_0162 or MetaCyc_GI9T_162_MONOMER. KEGG R01401.
- H(+) + spermidine(3+) + 5'-S-methyl-5'-thioadenosine <=> putrescine + S-adenosylmethioninaminium in the intracellular. S-adenosylmethioninamine:putrescine 3-aminopropyltransferase (EC 2.5.1.16), encoded by ECOK1_0123 or MetaCyc_GI9T_123_MONOMER. KEGG R01920.
- H(+) + S-adenosyl-L-methionine <=> CO(2) + S-adenosylmethioninaminium in the intracellular. S-adenosyl-L-methionine carboxy-lyase [(5-deoxy-5-adenosyl)(3-aminopropyl)methylsulfonium-forming] (EC 4.1.1.50), encoded by ECOK1_0122 or MetaCyc_GI9T_122_MONOMER. KEGG R00178.
- H(+) + 5'-S-methyl-5'-thioadenosine + spermine(4+) <=> spermidine(3+) + S-adenosylmethioninaminium in the intracellular. S-adenosylmethioninamine:spermidine 3-aminopropyltransferase (EC 2.5.1.16, 2.5.1.22), encoded by ECOK1_0123. KEGG R02869.
- H2O + L-cystathionine dizwitterion <=> homocysteine zwitterion + NH4(+) + pyruvate in the intracellular. L-cystathionine L-homocysteine-lyase (deaminating; pyruvate-forming) (EC 4.4.1.8), encoded by ECOK1_1089 or ECOK1_1740 or ECOK1_3217 or ECOK1_3424 or MetaCyc_GI9T_3422_MONOMER. KEGG R01286.
- L-methionine zwitterion + (6S)-5,6,7,8-tetrahydrofolate <=> homocysteine zwitterion + 5-methyltetrahydrofolate(2-) in the intracellular. 5-Methyltetrahydrofolate:L-homocysteine S-methyltransferase (EC 2.1.1.13, 2.1.1.14), encoded by ECOK1_4496 or ECOK1_4279 or MetaCyc_GI9T_4494_MONOMER. KEGG R00946.
- homocysteine zwitterion + 5-methyltetrahydropteroyltri-L-glutamate(4-) <=> tetrahydropteroyltri-L-glutamate(4-) + L-methionine zwitterion in the intracellular. 5-Methyltetrahydropteroyltri-L-glutamate:L-homocysteine S-methyltransferase (EC 2.1.1.14), encoded by ECOK1_4279 or ECOK1_4496 or MetaCyc_GI9T_4277_MONOMER. KEGG R04405.
- 4-methylthio-2-oxobutanoate + L-glutamate <=> 2-oxoglutarate + L-methionine zwitterion in the intracellular. R07396 (EC 2.6.1.2, 2.6.1.42, 2.6.1.5, 2.6.1.57, 2.6.1.6, 2.6.1.73), encoded by ECOK1_4546. KEGG R07396.
- 2-oxoglutarate + L-cysteate(1-) <=> 3-sulfonatopyruvate(2-) + L-glutamate in the intracellular. L-cysteate:2-oxoglutarate aminotransferase (EC 2.6.1.1), encoded by MetaCyc_GI9T_995_MONOMER. KEGG R02433.
- H2O + ATP + L-methionine zwitterion <=> diphosphate(3-) + S-adenosyl-L-methionine + phosphate in the intracellular. ATP:L-methionine S-adenosyltransferase (EC 2.5.1.6), encoded by ECOK1_3330 or MetaCyc_GI9T_3328_MONOMER. KEGG R00177.
- H(+) + a DNA 5-methylcytosine + S-adenosyl-L-homocysteine <=> DNA-Cytosines + S-adenosyl-L-methionine in the intracellular. S-Adenosyl-L-methionine:DNA (cytosine-5-)-methyltransferase (EC 2.1.1.37), encoded by ECOK1_2076 or MetaCyc_GI9T_534_MONOMER or MetaCyc_GI9T_1429_MONOMER or MetaCyc_GI9T_2076_MONOMER. KEGG R04858.
- H(+) + S-adenosyl-L-homocysteine + L-methionine zwitterion <=> homocysteine zwitterion + S-adenosyl-L-methionine in the intracellular. S-Adenosyl-L-methionine:L-homocysteine S-methyltransferase (EC 2.1.1.-, 2.1.1.10), encoded by ECOK1_4279 or ECOK1_4496. KEGG R00650.
- homocysteine zwitterion + (S)-4,5-dihydroxypentane-2,3-dione <=> S-(5-deoxy-D-ribos-5-yl)-L-homocysteine zwitterion in the intracellular. S-(5-deoxy-D-ribos-5-yl)-L-homocysteine homocysteine-lyase [(4S)-4,5-dihydroxypentan-2,3-dione-forming] (EC 4.4.1.21), encoded by ECOK1_3057 or MetaCyc_GI9T_3055_MONOMER. KEGG R01291.
- adenine + S-(5-deoxy-D-ribos-5-yl)-L-homocysteine zwitterion <=> S-adenosyl-L-homocysteine + H2O in the intracellular. S-Adenosyl-L-homocysteine homocysteinylribohydrolase (EC 3.2.2.9), encoded by ECOK1_0162. KEGG R00194.
- O-succinyl-L-homoserinate(1-) + hydrogen sulfide <=> homocysteine zwitterion + succinate(2-) in the intracellular. O4-succinyl-L-homoserine:hydrogen sulfide S-(3-amino-3-carboxypropyl)transferase (EC 2.5.1.-, 2.5.1.48, 4.2.99.9), encoded by ECOK1_4407. KEGG R01288.
- H(+) + thioredoxin + trioxidosulfanidosulfate(1-) + O-acetyl-L-homoserine zwitterion <=> homocysteine zwitterion + thioredoxin disulfide + acetate + HSO(3)(-) in the intracellular. O-acetyl-L-homoserine acetate-lyase (L-homocysteine forming) (EC 2.5.1.49), encoded by ECOK1_4407. KEGG R02026.
- acetate + L-cysteine zwitterion <=> O-acetyl-L-serine zwitterion + hydrogen sulfide in the intracellular. O3-acetyl-L-serine:hydrogen-sulfide 2-amino-2-carboxyethyltransferase (EC 2.5.1.47, 2.5.1.49, 2.5.1.65, 4.2.99.8), encoded by ECOK1_2731 or ECOK1_2737 or MetaCyc_GI9T_2731_MONOMER or MetaCyc_GI9T_2737_MONOMER. KEGG R00897.
- CoA + O-acetyl-L-serine zwitterion <=> acetyl-CoA(4-) + L-serine in the intracellular. acetyl-CoA:L-serine O-acetyltransferase (EC 2.3.1.30), encoded by ECOK1_4051 or MetaCyc_GI9T_4049_MONOMER. KEGG R00586.
- 2-aminoacrylic acid + H2O <=> L-serine in the intracellular. L-Serine hydro-lyase (EC 4.3.1.17), encoded by ECOK1_1931 or ECOK1_3173 or ECOK1_3539. KEGG R00590.
- H(+) + S-sulfo-L-cysteine + acetate <=> trioxidosulfanidosulfate(1-) + O-acetyl-L-serine zwitterion in the intracellular. O3-Acetyl-L-serine acetate-lyase (adding hydrogen sulfide) (EC 2.5.1.47, 2.5.1.48), encoded by ECOK1_2737 or MetaCyc_GI9T_2731_MONOMER or MetaCyc_GI9T_2737_MONOMER. KEGG R03132.
- pyruvate + trioxidosulfanidosulfate(1-) <=> 3-mercaptopyruvate + HSO(3)(-) in the intracellular. 3-Mercaptopyruvate:cyanide sulfurtransferase (EC 2.8.1.2), encoded by ECOK1_1877 or ECOK1_2869. KEGG R03105.
- H2O + D-cysteine zwitterion <=> H(+) + NH4(+) + pyruvate + hydrogen sulfide in the intracellular. D-cysteine sulfide-lyase (deaminating; pyruvate-forming) (EC 4.4.1.15), encoded by ECOK1_2036 or MetaCyc_GI9T_2036_MONOMER. KEGG R01874.
- H2O + L-cysteine zwitterion <=> H(+) + NH4(+) + pyruvate + hydrogen sulfide in the intracellular. L-Cysteine hydrogen-sulfide-lyase (deaminating; pyruvate-forming) (EC 4.1.99.1, 4.4.1.1, 4.4.1.8), encoded by ECOK1_1089 or ECOK1_1740 or ECOK1_3217 or ECOK1_3424. KEGG R00782.
- O-acetyl-L-homoserine zwitterion + hydrogen sulfide <=> homocysteine zwitterion + acetate in the intracellular. O-acetyl-L-homoserine:hydrogen sulfide S-(3-amino-3-carboxypropyl)transferase (EC 2.5.1.49, 4.2.99.10, 4.2.99.8), encoded by ECOK1_4407. KEGG R01287.
- H(+) + acetate + L-cystathionine dizwitterion <=> L-cysteine zwitterion + O-acetyl-L-homoserine zwitterion in the intracellular. O-Acetyl-L-homoserine succinate-lyase (adding cysteine) (EC 2.5.1.48, 2.5.1.49, 4.2.99.9), encoded by ECOK1_4407. KEGG R03217.
- H(+) + succinate(2-) + L-cystathionine dizwitterion <=> L-cysteine zwitterion + O-succinyl-L-homoserinate(1-) in the intracellular. O-Succinyl-L-homoserine succinate-lyase (adding cysteine) (EC 2.5.1.48, 4.2.99.9), encoded by ECOK1_4407 or MetaCyc_GI9T_4405_MONOMER. KEGG R03260.
- H(+) + H2O + O-succinyl-L-homoserinate(1-) <=> 2 H(+) + NH4(+) + 2-oxobutanoate + succinate(2-) in the intracellular. O-Succinyl-L-homoserine succinate-lyase (deaminating; 2-oxobutanoate-forming) (EC 2.5.1.48, 4.2.99.9), encoded by ECOK1_4407 or MetaCyc_GI9T_4405_MONOMER. KEGG R00999.
- H2O + L-cystine zwitterion <=> NH4(+) + pyruvate + 3-disulfanyl-L-alanine zwitterion in the intracellular. L-Cystine L-Cysteine-lyase (deaminating) (EC 4.4.1.1, 4.4.1.8), encoded by ECOK1_1089 or ECOK1_1740 or ECOK1_3217 or ECOK1_3424. KEGG R02408.
- H2O + dioxygen + L-methionine zwitterion <=> NH4(+) + hydrogen peroxide + 4-methylthio-2-oxobutanoate in the intracellular. L-Methionine:oxygen oxidoreductase (deaminating) (EC 1.4.3.2), encoded by ECOK1_4546. KEGG R00648.
- homocysteine zwitterion + betaine <=> N,N-dimethylglycine zwitterion + L-methionine zwitterion in the intracellular. Trimethylaminoacetate:L-homosysteine S-methyltransferase (EC 2.1.1.5), encoded by ECOK1_4279 or ECOK1_4496. KEGG R02821.

Genes: ECOK1_0002, ECOK1_4408, ECOK1_4509, MetaCyc_GI9T_2_MONOMER, MetaCyc_GI9T_4406_MONOMER, MetaCyc_GI9T_4507_MONOMER, ECOK1_3858, MetaCyc_GI9T_2552_MONOMER, MetaCyc_GI9T_3856_MONOMER, ECOK1_4546, ECOK1_0162, MetaCyc_GI9T_162_MONOMER, ECOK1_0123, MetaCyc_GI9T_123_MONOMER, ECOK1_0122, MetaCyc_GI9T_122_MONOMER, ECOK1_4496, ECOK1_4279, MetaCyc_GI9T_4494_MONOMER, ECOK1_1089, ECOK1_1740, ECOK1_3217, ECOK1_3424, MetaCyc_GI9T_3422_MONOMER, MetaCyc_GI9T_4277_MONOMER, ECOK1_3330, MetaCyc_GI9T_3328_MONOMER, ECOK1_2076, MetaCyc_GI9T_534_MONOMER, MetaCyc_GI9T_1429_MONOMER, MetaCyc_GI9T_2076_MONOMER, ECOK1_3057, MetaCyc_GI9T_3055_MONOMER, ECOK1_4407, ECOK1_2731, ECOK1_2737, MetaCyc_GI9T_2731_MONOMER, MetaCyc_GI9T_2737_MONOMER, ECOK1_4051, MetaCyc_GI9T_4049_MONOMER, ECOK1_1931, ECOK1_3173, ECOK1_3539, ECOK1_2036, MetaCyc_GI9T_2036_MONOMER, ECOK1_1877, ECOK1_2869, ECOK1_4554, ECOK1_4490, MetaCyc_GI9T_4405_MONOMER, MetaCyc_GI9T_995_MONOMER

Subsystem: Cysteine and methionine metabolism